bin31_IDBA_re-assembly_contigs.fa_assembly.RAST.mdl (vicru93/Community-scale-metabolic-modelling-in-AD): Pentose phosphate pathway
Organism: an organism or community that the file does not name
11 reactions and 19 genes.
The model file names no subsystems; reactions are grouped by the subsystem or pathway that their identifiers have in BiGG, VMH, KEGG or MetaCyc, so a group may be only a fragment of its pathway.

- ATP + D-Ribose -> ADP + H+ + ribose-5-phosphate in the cytosol. ATP:D-ribose 5-phosphotransferase (EC 2.7.1.15), encoded by bin31_IDBA_re-assembly_contigs.fa_assembly.RAST.CDS.703_mRNA and bin31_IDBA_re-assembly_contigs.fa_assembly.RAST.CDS.703.
- ribose-5-phosphate <-> D-Ribulose5-phosphate in the cytosol. D-ribose-5-phosphate aldose-ketose-isomerase (EC 5.3.1.6), encoded by bin31_IDBA_re-assembly_contigs.fa_assembly.RAST.CDS.1068_mRNA and bin31_IDBA_re-assembly_contigs.fa_assembly.RAST.CDS.1068 and bin31_IDBA_re-assembly_contigs.fa_assembly.RAST.CDS.1712 and bin31_IDBA_re-assembly_contigs.fa_assembly.RAST.CDS.1712_mRNA.
- D-Ribulose5-phosphate <-> D-Xylulose5-phosphate in the cytosol. D-Ribulose-5-phosphate 3-epimerase (EC 5.1.3.1), encoded by bin31_IDBA_re-assembly_contigs.fa_assembly.RAST.CDS.1336 and bin31_IDBA_re-assembly_contigs.fa_assembly.RAST.CDS.1336_mRNA.
- ribose-5-phosphate + D-Xylulose5-phosphate -> Glyceraldehyde3-phosphate + Sedoheptulose7-phosphate in the cytosol. Sedoheptulose-7-phosphate:D-glyceraldehyde-3-phosphate glycolaldehyde transferase (EC 2.2.1.1), no gene assigned.
- Glyceraldehyde3-phosphate + Sedoheptulose7-phosphate <-> D-fructose-6-phosphate + D-Erythrose4-phosphate in the cytosol. sedoheptulose-7-phosphate:D-glyceraldehyde-3-phosphate glyceronetransferase (EC 2.2.1.2), encoded by bin31_IDBA_re-assembly_contigs.fa_assembly.RAST.CDS.1975 and bin31_IDBA_re-assembly_contigs.fa_assembly.RAST.CDS.1975_mRNA.
- deoxyribose-5-phosphate <-> Acetaldehyde + Glyceraldehyde3-phosphate in the cytosol. 2-deoxy-D-ribose-5-phosphate acetaldehyde-lyase (D-glyceraldehyde-3-phosphate-forming) (EC 4.1.2.4), encoded by bin31_IDBA_re-assembly_contigs.fa_assembly.RAST.CDS.1447 and bin31_IDBA_re-assembly_contigs.fa_assembly.RAST.CDS.1447_mRNA and bin31_IDBA_re-assembly_contigs.fa_assembly.RAST.CDS.881_mRNA and bin31_IDBA_re-assembly_contigs.fa_assembly.RAST.CDS.881.
- ATP + ribose-5-phosphate -> AMP + H+ + PRPP in the cytosol. ATP:D-ribose-5-phosphate diphosphotransferase (EC 2.7.6.1), no gene assigned.
- H2O + 6-phospho-D-glucono-1-5-lactone -> H+ + 6-Phospho-D-gluconate in the cytosol. 6-Phospho-D-glucono-1,5-lactone lactonohydrolase (EC 3.1.1.31), encoded by bin31_IDBA_re-assembly_contigs.fa_assembly.RAST.CDS.603.
- NADP + 6-Phospho-D-gluconate -> NADPH + CO2 + D-Ribulose5-phosphate in the cytosol. 6-Phospho-D-gluconate:NADP+ 2-oxidoreductase (decarboxylating) (EC 1.1.1.351, 1.1.1.44), encoded by bin31_IDBA_re-assembly_contigs.fa_assembly.RAST.CDS.461 and bin31_IDBA_re-assembly_contigs.fa_assembly.RAST.CDS.461_mRNA.
- ADP + H+ + deoxyribose-5-phosphate <-> ATP + Thyminose in the cytosol. Deoxyribokinase (EC 2.7.1.15), encoded by bin31_IDBA_re-assembly_contigs.fa_assembly.RAST.CDS.703_mRNA and bin31_IDBA_re-assembly_contigs.fa_assembly.RAST.CDS.703.
- ATP + GLCN -> ADP + H+ + 6-Phospho-D-gluconate in the cytosol. ATP:D-Gluconate 6-phosphotransferase (EC 2.7.1.12), encoded by bin31_IDBA_re-assembly_contigs.fa_assembly.RAST.CDS.1933_mRNA and bin31_IDBA_re-assembly_contigs.fa_assembly.RAST.CDS.1933.